One subsystem of AGORA2 Escherichia coli KTE160, a genome-scale metabolic model of Escherichia coli KTE160, version 2.01: 8 reactions and 11 genes.

1. 2-Dehydro-3-deoxy-L-arabinonate hydro-lyase, EC 4.2.1.43
   2-Dehydro-3-deoxy-L-pentonate -> 2,5-Dioxopentanoate + H2O  (cytosol)
   Genes: WKE_RS12550 or WP_000048190.1
   MetaNetX MNXR7131

2. L-ascorbate 6-phosphate lactonase, EC 3.1.1.-
   L-ascorbate-6-phosphate + H2O -> 3-keto-L-gulonate-6-phosphate + H+  (cytosol)
   Genes: WKE_RS01515
   MetaNetX MNXR68413

3. galactarate dehydratase, EC 4.2.1.42
   D-Galactarate -> 5-Dehydro-4-deoxy-D-glucarate + H2O  (cytosol)
   Genes: WKE_RS07405 or (WP_001226625.1 or WKE_RS03780)
   MetaNetX MNXR2498

4. 5-dehydro-4-deoxyglucarate aldolase, EC 4.1.2.20
   5-Dehydro-4-deoxy-D-glucarate -> 2-Hydroxy-3-oxopropanoate + Pyruvate  (cytosol)
   Genes: WKE_RS07415
   MetaNetX MNXR2674

5. 2-dehydro-3-deoxyglucarate aldolase (EC 4.1.2.20)
   2-Hydroxy-3-oxopropanoate + Pyruvate <-> 2-Dehydro-3-deoxy-D-glucarate  (cytosol)
   Genes: WKE_RS07415
   MetaNetX MNXR6097

6. glucarate dehydratase, EC 4.2.1.40
   D-glucarate(2-) -> 5-Dehydro-4-deoxy-D-glucarate + H2O  (cytosol)
   Genes: WP_000098258.1 or WKE_RS09260 or WP_000211810.1
   MetaNetX MNXR2675

7. D-glucarate hydro-lyase, EC 4.2.1.40
   D-glucarate(2-) -> 2-Dehydro-3-deoxy-D-glucarate + H2O  (cytosol)
   Genes: WP_000211810.1 or WKE_RS09260 or WP_000098258.1
   MetaNetX MNXR17798

8. L-Gulono-1,4-lactone lactonohydrolase
   L-gulono-1,4-lactone + H2O <-> L-gulonate + H+  (cytosol)
   Genes: WP_000635528.1

Subsystem: Ascorbate and aldarate metabolism